Protein export - Paenibacillus sp. YPG26
KEGG pathway payg03060
Organism: Paenibacillus sp. YPG26 (Prokaryotes > Bacteria > Bacilli > Paenibacillus)
Projected from a reference pathway through KEGG orthologs, so not all of it need apply to this organism.
Only part of this genome's gene assignments is listed here.
Class: Genetic Information Processing > Folding, sorting and degradation

[Genes]
* LDO05_18395: TRC40/GET3/ArsA family transport-energizing ATPase [K01551; EC 7.3.2.7, 7.3.-.-]
* ffs (LDO05_00875): signal recognition particle 4.5S RNA [K01983]
* secA (LDO05_16485): preprotein translocase subunit SecA [K03070; EC 7.4.2.8]
* secE (LDO05_16170): preprotein translocase subunit SecE [K03073]
* secG (LDO05_01250): preprotein translocase subunit SecG [K03075]
* secY (LDO05_15995): preprotein translocase subunit SecY [K03076]
* lepB (LDO05_03110): signal peptidase I [K03100; EC 3.4.21.89]
* lepB (LDO05_09110): signal peptidase I [K03100; EC 3.4.21.89]
* lepB (LDO05_12315): signal peptidase I [K03100; EC 3.4.21.89]
* lspA (LDO05_07055): signal peptidase II [K03101; EC 3.4.23.36]
* ffh (LDO05_12355): signal recognition particle subunit SRP54 [K03106; EC 3.6.5.4]
* ftsY (LDO05_12370): fused signal recognition particle receptor [K03110]
* tatC (LDO05_04300): sec-independent protein translocase protein TatC [K03118]
* yajC (LDO05_05730): preprotein translocase subunit YajC [K03210]
* secD (LDO05_05760): SecD/SecF fusion protein [K12257]
